Glycerophospholipid metabolism in Pseudomonas stutzeri RCH2 (part 1 of 2)
Subsystem of AGORA2 Pseudomonas stutzeri RCH2, a genome-scale metabolic model of Pseudomonas stutzeri RCH2, version 2.01. It holds 181 reactions and 25 genes.
Reactions are grouped by the subsystem they have in other AGORA2 strains.

1. 14-methyl-hexa-decanoyl-ACP[acyl-carrier-protein] transferase (AIHPDCOATA), EC 2.3.1.180
   14-methyl-hexa-decanoyl-ACP + CoA ⇌ acyl carrier protein + fa12coa,Anteiso-C17:0 CoA Anteisoheptadecanoyl-CoA  (cytoplasm)
   Genes: PSEST_RS08245 or PSEST_RS00540

2. 2-methylbutanoyl-CoA[acyl-carrier-protein] transferase (2MBCOATA), EC 2.3.1.180
   2-methylbutanoyl-CoA(4-) + acyl carrier protein ⇌ 2-methylbutanoyl-ACP,2-methylbutyryl-ACP + CoA  (cytoplasm)
   Genes: PSEST_RS08245 or PSEST_RS00540

3. 12-methyl-tetra-decanoyl-ACP[acyl-carrier-protein] transferase (AIPDCOATA), EC 2.3.1.180
   12-methyl-tetra-decanoyl-ACP + CoA ⇌ acyl carrier protein + fa4coa,Anteiso-C15:0 CoA Anteisopentadecanoyl-CoA  (cytoplasm)
   Genes: PSEST_RS00540 or PSEST_RS08245

4. 2-methylpropionyl-CoA[acyl-carrier-protein] transferase (IBCOATA), EC 2.3.1.180
   acyl carrier protein + isobutyryl-CoA(4-) ⇌ 2-methylpropionyl-ACP,isobutyryl-ACP + CoA  (cytoplasm)
   Genes: PSEST_RS00540 or PSEST_RS08245

5. 14-methyl-pentadecanoyl-ACP[acyl-carrier-protein] transferase (IHDCOATA), EC 2.3.1.180
   14-methyl-pentadecanoyl-ACP + CoA ⇌ acyl carrier protein + fa6coa,Iso-C16:0 CoA Isohexadecanoyl-CoA  (cytoplasm)
   Genes: PSEST_RS08245 or PSEST_RS00540

6. 15-methyl-hexa-decanoyl-ACP[acyl-carrier-protein] transferase (IHPDCOATA), EC 2.3.1.180
   15-methyl-hexa-decanoyl-ACP + CoA ⇌ acyl carrier protein + fa11coa, Iso-C17:0 CoA Isoheptadecanoyl-CoA  (cytoplasm)
   Genes: PSEST_RS00540 or PSEST_RS08245

7. 13-methyl-tetra-decanoyl-ACP[acyl-carrier-protein] transferase (IPDCOATA), EC 2.3.1.180
   13-methyl-tetra-decanoyl-ACP + CoA ⇌ acyl carrier protein + fa3coa,Iso-C15:0 CoA Isopentadecanoyl-CoA  (cytoplasm)
   Genes: PSEST_RS00540 or PSEST_RS08245

8. 12-methyl-tridecanoyl-ACP[acyl-carrier-protein] transferase (ITDCOATA), EC 2.3.1.180
   12-methyl-tridecanoyl-ACP + CoA ⇌ acyl carrier protein + fa1coa,Iso-C14:0 CoA Isotetradecanoyl-CoA  (cytoplasm)
   Genes: PSEST_RS08245 or PSEST_RS00540

9. 3-methylbutanoyl-CoA[acyl-carrier-protein] transferase (IVCOATA), EC 2.3.1.180
   acyl carrier protein + Isovaleryl-CoA ⇌ 3-methylbutanoyl-ACP,isovaleryl-ACP + CoA  (cytoplasm)
   Genes: PSEST_RS08245 or PSEST_RS00540

10. hexadecanoyl-ACP[acyl-carrier-protein] transferase (PMTCOATA), EC 2.3.1.180
   CoA + Palmitoyl-ACP (n-C16:0ACP) ⇌ acyl carrier protein + Palmitoyl-CoA (n-C16:0CoA)  (cytoplasm)
   Genes: PSEST_RS00540 or PSEST_RS08245

11. stearyl-ACP[acyl-carrier-protein] transferase (STCOATA), EC 2.3.1.180
   CoA + Octadecanoyl-ACP (n-C18:0ACP) ⇌ acyl carrier protein + Stearoyl-CoA (n-C18:0CoA)  (cytoplasm)
   Genes: PSEST_RS00540 or PSEST_RS08245

12. tetradecanoyl-ACP[acyl-carrier-protein] transferase (TDCOATA), EC 2.3.1.180
   CoA + Myristoyl-ACP (n-C14:0ACP) ⇌ acyl carrier protein + Tetradecanoyl-CoA (n-C14:0CoA)  (cytoplasm)
   Genes: PSEST_RS08245 or PSEST_RS00540

13. myristoyl-1-acylglycerol-3-phosphate O-acyltransferase (ACOAAGPAT140), EC 2.3.1.51
   1-tetradecanoyl-sn-glycerol 3-phosphate + Tetradecanoyl-CoA (n-C14:0CoA) → CoA + 1,2-ditetradecanoyl-sn-glycerol 3-phosphate  (cytoplasm)
   Genes: PSEST_RS00045 or PSEST_RS15550

14. CDP-diacylglycerol synthetase (n-C14:0) (DASYN140), EC 2.7.7.41
   CTP + H+ + 1,2-ditetradecanoyl-sn-glycerol 3-phosphate → CDP-1,2-ditetradecanoylglycerol + Diphosphate  (cytoplasm)
   Genes: PSEST_RS15985 or PSEST_RS13805

15. Phosphatidylglycerol synthase (n-C14:0) (PGSA140), EC 2.7.8.5
   CDP-1,2-ditetradecanoylglycerol + Glycerol 3-phosphate → CMP + H+ + Phosphatidylglycerophosphate (ditetradecanoyl, n-C14:0)  (cytoplasm)
   Genes: PSEST_RS11015

16. phosphatidylglycerol phosphate phosphatase (n-C14:0) (PGPP140), EC 3.1.3.27
   H2O + Phosphatidylglycerophosphate (ditetradecanoyl, n-C14:0) → Phosphatidylglycerol (ditetradecanoyl, n-C14:0) + phosphate  (cytoplasm)
   Genes: PSEST_RS17225

17. myristoyl-cardiolipin synthase (CLPNS140), EC 2.7.8.-
   2 Phosphatidylglycerol (ditetradecanoyl, n-C14:0) ⇌ cardiolipin (tetratetradecanoyl, n-C14:0) + Glycerol  (cytoplasm)
   Genes: PSEST_RS10545 or PSEST_RS18460 or PSEST_RS15535

18. palmitoyl-cardiolipin synthase (CLPNS160), EC 2.7.8.-
   2 Phosphatidylglycerol (dihexadecanoyl, n-C16:0) ⇌ cardiolipin (tetrahexadecanoyl, n-C16:0) + Glycerol  (cytoplasm)
   Genes: PSEST_RS10545 or PSEST_RS15535 or PSEST_RS18460

19. stearoyl-cardiolipin synthase (CLPNS180), EC 2.7.8.-
   2 Phosphatidylglycerol (dioctadecanoyl, n-C18:0) ⇌ cardiolipin (tetraoctadecanoyl, n-C18:0) + Glycerol  (cytoplasm)
   Genes: PSEST_RS15535 or PSEST_RS18460 or PSEST_RS10545

20. anteisopentadecanoyl-cardiolipin synthase (CLPNSAI15), EC 2.7.8.-
   2 Phosphatidylglycerol (12-methyl-tetradecanoyl, anteiso-C15) ⇌ cardiolipin (12-methyl-tetradecanoyl, anteiso-C15) + Glycerol  (cytoplasm)
   Genes: PSEST_RS15535 or PSEST_RS18460 or PSEST_RS10545

21. anteisoheptadecanoyl-cardiolipin synthase (CLPNSAI17), EC 2.7.8.-
   2 Phosphatidylglycerol (14-methyl-hexadecanoyl, anteiso-C17) ⇌ cardiolipin (14-methyl-hexadecanoyl, anteiso-C17) + Glycerol  (cytoplasm)
   Genes: PSEST_RS18460 or PSEST_RS15535 or PSEST_RS10545

22. isotetradecanoyl-cardiolipin synthase (CLPNSI14), EC 2.7.8.-
   2 Phosphatidylglycerol (12-methyltridecanoyl, iso-C14) ⇌ cardiolipin (12-methyl-tridecanoyl, iso-C14) + Glycerol  (cytoplasm)
   Genes: PSEST_RS10545 or PSEST_RS15535 or PSEST_RS18460

23. isopentadecanoyl-cardiolipin synthase (CLPNSI15), EC 2.7.8.-
   2 Phosphatidylglycerol (13-methyltetradecanoyl, iso-C15) ⇌ cardiolipin (13-methyl-tetradecanoyl, iso-C15) + Glycerol  (cytoplasm)
   Genes: PSEST_RS18460 or PSEST_RS15535 or PSEST_RS10545

24. isohexadecanoyl-cardiolipin synthase (CLPNSI16), EC 2.7.8.-
   2 Phosphatidylglycerol (14-methylpentadecanoyl, iso-C16) ⇌ cardiolipin (14-methyl-pentadecanoyl, iso-C16) + Glycerol  (cytoplasm)
   Genes: PSEST_RS10545 or PSEST_RS15535 or PSEST_RS18460

25. isoheptadecanoyl-cardiolipin synthase (CLPNSI17), EC 2.7.8.-
   2 Phosphatidylglycerol (15-methyl-hexadecanoyl, iso-C17) ⇌ cardiolipin (15-methyl-hexadecanoyl, iso-C17) + Glycerol  (cytoplasm)
   Genes: PSEST_RS10545 or PSEST_RS15535 or PSEST_RS18460

26. Glycerol Kinase (GLYK), EC 2.7.1.30
   ATP + Glycerol → ADP + Glycerol 3-phosphate + H+  (cytoplasm)
   Genes: PSEST_RS13505

27. glycerol-3-phosphate acyltransferase (C12:0) (G3PAT120), EC 2.3.1.15
   Dodecanoyl-ACP (n-C12:0ACP) + Glycerol 3-phosphate → 1-acyl-sn-glycerol 3-phosphate(2-) + acyl carrier protein  (cytoplasm)
   Genes: PSEST_RS07855 or (PSEST_RS17875 and PSEST_RS08240)

28. 1-tetradecanoyl-sn-glycerol 3-phosphate O-acyltransferase (n-C12:0) (AGPAT120), EC 2.3.1.51
   1-acyl-sn-glycerol 3-phosphate(2-) + Dodecanoyl-ACP (n-C12:0ACP) → acyl carrier protein + 1,2-didodecanoyl-sn-glycerol 3-phosphate  (cytoplasm)
   Genes: PSEST_RS15550 or PSEST_RS00045

29. CDP-diacylglycerol synthetase (n-C12:0) (DASYN120), EC 2.7.7.41
   CTP + H+ + 1,2-didodecanoyl-sn-glycerol 3-phosphate → CDP-1,2-didodecanoylglycerol + Diphosphate  (cytoplasm)
   Genes: PSEST_RS15985 or PSEST_RS13805

30. Phosphatidylglycerol synthase (n-C12:0) (PGSA120), EC 2.7.8.5
   CDP-1,2-didodecanoylglycerol + Glycerol 3-phosphate → CMP + H+ + Phosphatidylglycerophosphate (didodecanoyl, n-C12:0)  (cytoplasm)
   Genes: PSEST_RS11015

31. phosphatidylglycerol phosphate phosphatase (n-C14:0) (PGPP120), EC 3.1.3.27
   H2O + Phosphatidylglycerophosphate (didodecanoyl, n-C12:0) → Phosphatidylglycerol (didodecanoyl, n-C12:0) + phosphate  (cytoplasm)
   Genes: PSEST_RS17225

32. Phosphatidylserine syntase (n-C12:0) (PSSA120), EC 2.7.8.8
   CDP-1,2-didodecanoylglycerol + L-serine → CMP + H+ + phosphatidylserine (didodecanoyl, n-C12:0)  (cytoplasm)
   Genes: PSEST_RS05050

33. Phosphatidylserine decarboxylase (n-C12:0) (PSD120), EC 4.1.1.65
   H+ + phosphatidylserine (didodecanoyl, n-C12:0) → CO2 + phosphatidylethanolamine (didodecanoyl, n-C12:0)  (cytoplasm)
   Genes: PSEST_RS02420

34. Lysophospholipase L1 (2-acylglycerophosphotidate, n-C12:0) (LPLIPAL1A120), EC 3.1.1.5
   1-acyl-sn-glycerol 3-phosphate(2-) + H2O → laurate + Glycerol 3-phosphate + H+  (cytoplasm)
   Genes: PSEST_RS20845

35. glycerol-3-phosphate acyltransferase (C14:0) (G3PAT140), EC 2.3.1.15
   Glycerol 3-phosphate + Myristoyl-ACP (n-C14:0ACP) → 1-tetradecanoyl-sn-glycerol 3-phosphate + acyl carrier protein  (cytoplasm)
   Genes: PSEST_RS07855 or (PSEST_RS17875 and PSEST_RS08240)

36. 1-tetradecanoyl-sn-glycerol 3-phosphate O-acyltransferase (n-C14:0) (AGPAT140), EC 2.3.1.51
   1-tetradecanoyl-sn-glycerol 3-phosphate + Myristoyl-ACP (n-C14:0ACP) → acyl carrier protein + 1,2-ditetradecanoyl-sn-glycerol 3-phosphate  (cytoplasm)
   Genes: PSEST_RS00045 or PSEST_RS15550

37. Lysophospholipase L1 (2-acylglycerophosphotidate, n-C14:0) (LPLIPAL1A140), EC 3.1.1.5
   1-tetradecanoyl-sn-glycerol 3-phosphate + H2O → Glycerol 3-phosphate + H+ + tetradecanoate (n-C14:0)  (cytoplasm)
   Genes: PSEST_RS20845

38. glycerol-3-phosphate acyltransferase (C14:1) (G3PAT141), EC 2.3.1.15
   Glycerol 3-phosphate + cis-tetradec-7-enoyl-[acyl-carrier protein] (n-C14:1) → 1-tetradec-7-enoyl-sn-glycerol 3-phosphate + acyl carrier protein  (cytoplasm)
   Genes: PSEST_RS07855 or (PSEST_RS17875 and PSEST_RS08240)

39. 1-tetradec-7-enoyl-sn-glycerol 3-phosphate O-acyltransferase (n-C14:1) (AGPAT141), EC 2.3.1.51
   1-tetradec-7-enoyl-sn-glycerol 3-phosphate + cis-tetradec-7-enoyl-[acyl-carrier protein] (n-C14:1) → acyl carrier protein + 1,2-ditetradec-7-enoyl-sn-glycerol 3-phosphate  (cytoplasm)
   Genes: PSEST_RS15550 or PSEST_RS00045

40. CDP-diacylglycerol synthetase (n-C14:1) (DASYN141), EC 2.7.7.41
   CTP + H+ + 1,2-ditetradec-7-enoyl-sn-glycerol 3-phosphate → CDP-1,2-ditetradec-7-enoylglycerol + Diphosphate  (cytoplasm)
   Genes: PSEST_RS15985 or PSEST_RS13805

41. Phosphatidylglycerol synthase (n-C14:1) (PGSA141), EC 2.7.8.5
   CDP-1,2-ditetradec-7-enoylglycerol + Glycerol 3-phosphate → CMP + H+ + Phosphatidylglycerophosphate (ditetradec-7-enoyl, n-C14:1)  (cytoplasm)
   Genes: PSEST_RS11015

42. phosphatidylglycerol phosphate phosphatase (n-C14:1) (PGPP141), EC 3.1.3.27
   H2O + Phosphatidylglycerophosphate (ditetradec-7-enoyl, n-C14:1) → Phosphatidylglycerol (ditetradec-7-enoyl, n-C14:1) + phosphate  (cytoplasm)
   Genes: PSEST_RS17225

43. Phosphatidylserine syntase (n-C14:1) (PSSA141), EC 2.7.8.8
   CDP-1,2-ditetradec-7-enoylglycerol + L-serine → CMP + H+ + phosphatidylserine (ditetradec-7-enoyl, n-C14:1)  (cytoplasm)
   Genes: PSEST_RS05050

44. Phosphatidylserine decarboxylase (n-C14:1) (PSD141), EC 4.1.1.65
   H+ + phosphatidylserine (ditetradec-7-enoyl, n-C14:1) → CO2 + phosphatidylethanolamine (ditetradec-7-enoyl, n-C14:1)  (cytoplasm)
   Genes: PSEST_RS02420

45. Lysophospholipase L1 (2-acylglycerophosphotidate, n-C14:1) (LPLIPAL1A141), EC 3.1.1.5
   1-tetradec-7-enoyl-sn-glycerol 3-phosphate + H2O → Glycerol 3-phosphate + H+ + tetradecenoate (n-C14:1)  (cytoplasm)
   Genes: PSEST_RS20845

46. glycerol-3-phosphate acyltransferase (C16:0) (G3PAT160), EC 2.3.1.15
   Glycerol 3-phosphate + Palmitoyl-ACP (n-C16:0ACP) → 1-hexadecanoyl-sn-glycerol 3-phosphate + acyl carrier protein  (cytoplasm)
   Genes: PSEST_RS07855 or (PSEST_RS08240 and PSEST_RS17875)

47. palmitoyl-1-acylglycerol-3-phosphate O-acyltransferase (ACOAAGPAT160), EC 2.3.1.51
   1-hexadecanoyl-sn-glycerol 3-phosphate + Palmitoyl-CoA (n-C16:0CoA) → CoA + 1,2-dihexadecanoyl-sn-glycerol 3-phosphate  (cytoplasm)
   Genes: PSEST_RS00045 or PSEST_RS15550

48. CDP-diacylglycerol synthetase (n-C16:0) (DASYN160), EC 2.7.7.41
   CTP + H+ + 1,2-dihexadecanoyl-sn-glycerol 3-phosphate → CDP-1,2-dihexadecanoylglycerol + Diphosphate  (cytoplasm)
   Genes: PSEST_RS15985 or PSEST_RS13805

49. Phosphatidylglycerol synthase (n-C16:0) (PGSA160), EC 2.7.8.5
   CDP-1,2-dihexadecanoylglycerol + Glycerol 3-phosphate → CMP + H+ + Phosphatidylglycerophosphate (dihexadecanoyl, n-C16:0)  (cytoplasm)
   Genes: PSEST_RS11015

50. phosphatidylglycerol phosphate phosphatase (n-C16:0) (PGPP160), EC 3.1.3.27
   H2O + Phosphatidylglycerophosphate (dihexadecanoyl, n-C16:0) → Phosphatidylglycerol (dihexadecanoyl, n-C16:0) + phosphate  (cytoplasm)
   Genes: PSEST_RS17225

51. Phosphatidylserine syntase (n-C16:0) (PSSA160), EC 2.7.8.8
   CDP-1,2-dihexadecanoylglycerol + L-serine → CMP + H+ + phosphatidylserine (dihexadecanoyl, n-C16:0)  (cytoplasm)
   Genes: PSEST_RS05050

52. Phosphatidylserine decarboxylase (n-C16:0) (PSD160), EC 4.1.1.65
   H+ + phosphatidylserine (dihexadecanoyl, n-C16:0) → CO2 + phosphatidylethanolamine (dihexadecanoyl, n-C16:0)  (cytoplasm)
   Genes: PSEST_RS02420

53. 1-hexadecanoyl-sn-glycerol 3-phosphate O-acyltransferase (n-C16:0) (AGPAT160), EC 2.3.1.51
   1-hexadecanoyl-sn-glycerol 3-phosphate + Palmitoyl-ACP (n-C16:0ACP) → acyl carrier protein + 1,2-dihexadecanoyl-sn-glycerol 3-phosphate  (cytoplasm)
   Genes: PSEST_RS15550 or PSEST_RS00045

54. Lysophospholipase L1 (2-acylglycerophosphotidate, n-C16:0) (LPLIPAL1A160), EC 3.1.1.5
   1-hexadecanoyl-sn-glycerol 3-phosphate + H2O → Glycerol 3-phosphate + H+ + Hexadecanoate (n-C16:0)  (cytoplasm)
   Genes: PSEST_RS20845

55. glycerol-3-phosphate acyltransferase (C16:1) (G3PAT161), EC 2.3.1.15
   Glycerol 3-phosphate + cis-hexadec-9-enoyl-[acyl-carrier protein] (n-C16:1) → 1-hexadec-9-enoyl-sn-glycerol 3-phosphate + acyl carrier protein  (cytoplasm)
   Genes: PSEST_RS07855 or (PSEST_RS08240 and PSEST_RS17875)

56. 1-hexadec-7-enoyl-sn-glycerol 3-phosphate O-acyltransferase (n-C16:1) (AGPAT161), EC 2.3.1.51
   1-hexadec-9-enoyl-sn-glycerol 3-phosphate + cis-hexadec-9-enoyl-[acyl-carrier protein] (n-C16:1) → acyl carrier protein + 1,2-dihexadec-9-enoyl-sn-glycerol 3-phosphate  (cytoplasm)
   Genes: PSEST_RS00045 or PSEST_RS15550

57. CDP-diacylglycerol synthetase (n-C16:1) (DASYN161), EC 2.7.7.41
   CTP + H+ + 1,2-dihexadec-9-enoyl-sn-glycerol 3-phosphate → CDP-1,2-dihexadec-9-enoylglycerol + Diphosphate  (cytoplasm)
   Genes: PSEST_RS15985 or PSEST_RS13805

58. Phosphatidylglycerol synthase (n-C16:1) (PGSA161), EC 2.7.8.5
   CDP-1,2-dihexadec-9-enoylglycerol + Glycerol 3-phosphate → CMP + H+ + Phosphatidylglycerophosphate (dihexadec-9-enoyl, n-C16:1)  (cytoplasm)
   Genes: PSEST_RS11015

59. phosphatidylglycerol phosphate phosphatase (n-C16:1) (PGPP161), EC 3.1.3.27
   H2O + Phosphatidylglycerophosphate (dihexadec-9-enoyl, n-C16:1) → Phosphatidylglycerol (dihexadec-9-enoyl, n-C16:1) + phosphate  (cytoplasm)
   Genes: PSEST_RS17225

60. Phosphatidylserine syntase (n-C16:1) (PSSA161), EC 2.7.8.8
   CDP-1,2-dihexadec-9-enoylglycerol + L-serine → CMP + H+ + phosphatidylserine (dihexadec-9-enoyl, n-C16:1)  (cytoplasm)
   Genes: PSEST_RS05050

61. Phosphatidylserine decarboxylase (n-C16:1) (PSD161), EC 4.1.1.65
   H+ + phosphatidylserine (dihexadec-9-enoyl, n-C16:1) → CO2 + phosphatidylethanolamine (dihexadec-9enoyl, n-C16:1)  (cytoplasm)
   Genes: PSEST_RS02420

62. Lysophospholipase L1 (2-acylglycerophosphotidate, n-C16:1) (LPLIPAL1A161), EC 3.1.1.5
   1-hexadec-9-enoyl-sn-glycerol 3-phosphate + H2O → Glycerol 3-phosphate + H+ + Hexadecenoate (n-C16:1)  (cytoplasm)
   Genes: PSEST_RS20845

63. glycerol-3-phosphate acyltransferase (C18:0) (G3PAT180), EC 2.3.1.15
   Glycerol 3-phosphate + Octadecanoyl-ACP (n-C18:0ACP) → 1-octadecanoyl-sn-glycerol 3-phosphate + acyl carrier protein  (cytoplasm)
   Genes: PSEST_RS07855 or (PSEST_RS08240 and PSEST_RS17875)

64. stearoyl-1-acylglycerol-3-phosphate O-acyltransferase (ACOAAGPAT180), EC 2.3.1.51
   1-octadecanoyl-sn-glycerol 3-phosphate + Stearoyl-CoA (n-C18:0CoA) → CoA + 1,2-dioctadecanoyl-sn-glycerol 3-phosphate  (cytoplasm)
   Genes: PSEST_RS15550 or PSEST_RS00045

65. CDP-diacylglycerol synthetase (n-C18:0) (DASYN180), EC 2.7.7.41
   CTP + H+ + 1,2-dioctadecanoyl-sn-glycerol 3-phosphate → CDP-1,2-dioctadecanoylglycerol + Diphosphate  (cytoplasm)
   Genes: PSEST_RS13805 or PSEST_RS15985

66. Phosphatidylglycerol synthase (n-C18:0) (PGSA180), EC 2.7.8.5
   CDP-1,2-dioctadecanoylglycerol + Glycerol 3-phosphate → CMP + H+ + Phosphatidylglycerophosphate (dioctadecanoyl, n-C18:0)  (cytoplasm)
   Genes: PSEST_RS11015

67. phosphatidylglycerol phosphate phosphatase (n-C18:0) (PGPP180), EC 3.1.3.27
   H2O + Phosphatidylglycerophosphate (dioctadecanoyl, n-C18:0) → Phosphatidylglycerol (dioctadecanoyl, n-C18:0) + phosphate  (cytoplasm)
   Genes: PSEST_RS17225

68. Phosphatidylserine syntase (n-C18:0) (PSSA180), EC 2.7.8.8
   CDP-1,2-dioctadecanoylglycerol + L-serine → CMP + H+ + phosphatidylserine (dioctadecanoyl, n-C18:0)  (cytoplasm)
   Genes: PSEST_RS05050

69. Phosphatidylserine decarboxylase (n-C18:0) (PSD180), EC 4.1.1.65
   H+ + phosphatidylserine (dioctadecanoyl, n-C18:0) → CO2 + phosphatidylethanolamine (dioctadecanoyl, n-C18:0)  (cytoplasm)
   Genes: PSEST_RS02420

70. 1-octadecanoyl-sn-glycerol 3-phosphate O-acyltransferase (n-C18:0) (AGPAT180), EC 2.3.1.51
   1-octadecanoyl-sn-glycerol 3-phosphate + Octadecanoyl-ACP (n-C18:0ACP) → acyl carrier protein + 1,2-dioctadecanoyl-sn-glycerol 3-phosphate  (cytoplasm)
   Genes: PSEST_RS15550 or PSEST_RS00045

71. Lysophospholipase L1 (2-acylglycerophosphotidate, n-C18:0) (LPLIPAL1A180), EC 3.1.1.5
   1-octadecanoyl-sn-glycerol 3-phosphate + H2O → Glycerol 3-phosphate + H+ + octadecanoate (n-C18:0)  (cytoplasm)
   Genes: PSEST_RS20845

72. glycerol-3-phosphate acyltransferase (C18:1) (G3PAT181), EC 2.3.1.15
   Glycerol 3-phosphate + cis-octadec-11-enoyl-[acyl-carrier protein] (n-C18:1) → 1-octadec-11-enoyl-sn-glycerol 3-phosphate + acyl carrier protein  (cytoplasm)
   Genes: PSEST_RS07855 or (PSEST_RS08240 and PSEST_RS17875)

73. 1-octadec-7-enoyl-sn-glycerol 3-phosphate O-acyltransferase (n-C18:1) (AGPAT181), EC 2.3.1.51
   1-octadec-11-enoyl-sn-glycerol 3-phosphate + cis-octadec-11-enoyl-[acyl-carrier protein] (n-C18:1) → acyl carrier protein + 1,2-dioctadec-11-enoyl-sn-glycerol 3-phosphate  (cytoplasm)
   Genes: PSEST_RS15550 or PSEST_RS00045

74. CDP-diacylglycerol synthetase (n-C18:1) (DASYN181), EC 2.7.7.41
   CTP + H+ + 1,2-dioctadec-11-enoyl-sn-glycerol 3-phosphate → CDP-1,2-dioctadec-11-enoylglycerol + Diphosphate  (cytoplasm)
   Genes: PSEST_RS13805 or PSEST_RS15985

75. Phosphatidylglycerol synthase (n-C18:1) (PGSA181), EC 2.7.8.5
   CDP-1,2-dioctadec-11-enoylglycerol + Glycerol 3-phosphate → CMP + H+ + Phosphatidylglycerophosphate (dioctadec-11-enoyl, n-C18:1)  (cytoplasm)
   Genes: PSEST_RS11015

76. phosphatidylglycerol phosphate phosphatase (n-C18:1) (PGPP181), EC 3.1.3.27
   H2O + Phosphatidylglycerophosphate (dioctadec-11-enoyl, n-C18:1) → Phosphatidylglycerol (dioctadec-11-enoyl, n-C18:1) + phosphate  (cytoplasm)
   Genes: PSEST_RS17225

77. Phosphatidylserine syntase (n-C18:1) (PSSA181), EC 2.7.8.8
   CDP-1,2-dioctadec-11-enoylglycerol + L-serine → CMP + H+ + phosphatidylserine (dioctadec-11-enoyl, n-C18:1)  (cytoplasm)
   Genes: PSEST_RS05050

78. Phosphatidylserine decarboxylase (n-C18:1) (PSD181), EC 4.1.1.65
   H+ + phosphatidylserine (dioctadec-11-enoyl, n-C18:1) → CO2 + phosphatidylethanolamine (dioctadec-11-enoyl, n-C18:1)  (cytoplasm)
   Genes: PSEST_RS02420

79. Lysophospholipase L1 (2-acylglycerophosphotidate, n-C18:1) (LPLIPAL1A181), EC 3.1.1.5
   1-octadec-11-enoyl-sn-glycerol 3-phosphate + H2O → Glycerol 3-phosphate + H+ + octadecenoate (n-C18:1)  (cytoplasm)
   Genes: PSEST_RS20845

80. anteisopentadecanoyl-glycerol-3-phosphate O-acyltransferase (G3PATAI15), EC 2.3.1.15
   fa4coa,Anteiso-C15:0 CoA Anteisopentadecanoyl-CoA + Glycerol 3-phosphate + H+ → 1-anteisopentadecanoyl-sn-glycerol 3-phosphate (12-methyl-tetradecanoyl, anteiso-C15) + CoA  (cytoplasm)
   Genes: PSEST_RS07855 or (PSEST_RS08240 and PSEST_RS17875)

81. anteisopentadecanoyl-1-acylglycerol-3-phosphate O-acyltransferase (ACOAAGPATAI15), EC 2.3.1.51
   1-anteisopentadecanoyl-sn-glycerol 3-phosphate (12-methyl-tetradecanoyl, anteiso-C15) + fa4coa,Anteiso-C15:0 CoA Anteisopentadecanoyl-CoA → CoA + H+ + 1,2-dianteisopentadecanoyl-sn-glycerol 3-phosphate (12-methyl-tetradecanoyl, anteiso-C15)  (cytoplasm)
   Genes: PSEST_RS15550 or PSEST_RS00045

82. anteisopentadecanoyl-phosphatidate cytidylyltransferase (DASYNAI15), EC 2.7.7.41
   CTP + H+ + 1,2-dianteisopentadecanoyl-sn-glycerol 3-phosphate (12-methyl-tetradecanoyl, anteiso-C15) → CDP-1,2-dianteisopentadecanoylglycerol (12-methyl-tetradecanoyl, anteiso-C15) + Diphosphate  (cytoplasm)
   Genes: PSEST_RS15985 or PSEST_RS13805

83. anteisopentadecanoyl-CDPdiacylglycerolsn-glycerol-3-phosphate 3-phosphatidyltransferase (PGSAAI15), EC 2.7.8.5
   CDP-1,2-dianteisopentadecanoylglycerol (12-methyl-tetradecanoyl, anteiso-C15) + Glycerol 3-phosphate → CMP + H+ + Phosphatidylglycerophosphate (12-methyl-tetradecanoyl, anteiso-C15)  (cytoplasm)
   Genes: PSEST_RS11015

84. anteisopentadecanoyl-Phosphatidylglycerophosphate phosphohydrolase (PGPPAI15), EC 3.1.3.27
   H2O + Phosphatidylglycerophosphate (12-methyl-tetradecanoyl, anteiso-C15) → Phosphatidylglycerol (12-methyl-tetradecanoyl, anteiso-C15) + phosphate  (cytoplasm)
   Genes: PSEST_RS17225

85. anteisopentadecanoyl-CDPdiacylglycerol-serine O-phosphatidyltransferase (PSSAAI15), EC 2.7.8.8
   CDP-1,2-dianteisopentadecanoylglycerol (12-methyl-tetradecanoyl, anteiso-C15) + L-serine → CMP + H+ + Phosphatidylserine (12-methyl-tetradecanoyl, anteiso-C15)  (cytoplasm)
   Genes: PSEST_RS05050

86. anteisopentadecanoyl-phosphatidylserine decarboxylase (PSDAI15), EC 4.1.1.65
   H+ + Phosphatidylserine (12-methyl-tetradecanoyl, anteiso-C15) → CO2 + Phosphatidylethanolamine (12-methyl-tetradecanoyl, anteiso-C15)  (cytoplasm)
   Genes: PSEST_RS02420

87. anteisoheptadecanoyl-glycerol-3-phosphate O-acyltransferase (G3PATAI17), EC 2.3.1.15
   fa12coa,Anteiso-C17:0 CoA Anteisoheptadecanoyl-CoA + Glycerol 3-phosphate → 1-anteisoheptadecanoyl-sn-glycerol 3-phosphate (14-methyl-hexadecanoyl, anteiso-C17) + CoA  (cytoplasm)
   Genes: PSEST_RS07855 or (PSEST_RS08240 and PSEST_RS17875)

88. anteisoheptadecanoyl-1-acylglycerol-3-phosphate O-acyltransferase (ACOAAGPATAI17), EC 2.3.1.51
   1-anteisoheptadecanoyl-sn-glycerol 3-phosphate (14-methyl-hexadecanoyl, anteiso-C17) + fa12coa,Anteiso-C17:0 CoA Anteisoheptadecanoyl-CoA → CoA + 1,2-dianteisoheptadecanoyl-sn-glycerol 3-phosphate (14-methyl-hexadecanoyl, anteiso-C17)  (cytoplasm)
   Genes: PSEST_RS00045 or PSEST_RS15550

89. anteisoheptadecanoyl-phosphatidate cytidylyltransferase (DASYNAI17), EC 2.7.7.41
   CTP + H+ + 1,2-dianteisoheptadecanoyl-sn-glycerol 3-phosphate (14-methyl-hexadecanoyl, anteiso-C17) → CDP-1,2-dianteisoheptadecanoylglycerol (14-methyl-hexadecanoyl, anteiso-C17) + Diphosphate  (cytoplasm)
   Genes: PSEST_RS15985 or PSEST_RS13805

90. anteisoheptadecanoyl-CDPdiacylglycerolsn-glycerol-3-phosphate 3-phosphatidyltransferase (PGSAAI17), EC 2.7.8.5
   CDP-1,2-dianteisoheptadecanoylglycerol (14-methyl-hexadecanoyl, anteiso-C17) + Glycerol 3-phosphate → CMP + H+ + Phosphatidylglycerophosphate (14-methyl-hexadecanoyl, anteiso-C17)  (cytoplasm)
   Genes: PSEST_RS11015

91. anteisoheptadecanoyl-Phosphatidylglycerophosphate phosphohydrolase (PGPPAI17), EC 3.1.3.27
   H2O + Phosphatidylglycerophosphate (14-methyl-hexadecanoyl, anteiso-C17) → Phosphatidylglycerol (14-methyl-hexadecanoyl, anteiso-C17) + phosphate  (cytoplasm)
   Genes: PSEST_RS17225

92. anteisoheptadecanoyl-CDPdiacylglycerol-serine O-phosphatidyltransferase (PSSAAI17), EC 2.7.8.8
   CDP-1,2-dianteisoheptadecanoylglycerol (14-methyl-hexadecanoyl, anteiso-C17) + L-serine → CMP + H+ + Phosphatidylserine (14-methyl-hexadecanoyl, anteiso-C17)  (cytoplasm)
   Genes: PSEST_RS05050